One subsystem of lane121s003952_megahit (franciscozorrilla/soil_auxo), a genome-scale metabolic model of an organism or community that the file does not name: 5 reactions and 9 genes.
The model file names no subsystems; reactions are grouped by the subsystem or pathway that their identifiers have in BiGG, VMH, KEGG or MetaCyc, so a group may be only a fragment of its pathway.

reaction | equation | compartment | EC | gene rule | PMID
Acyl-CoA dehydrogenase (butanoyl-CoA) | Crotonoyl-CoA + H+ + NADH => Butanoyl-CoA + NAD+ | cytosol | 1.3.1.44, 1.3.1.9, 1.3.99.2 | k141_123_flag_0_multi_227_2416_len_454359_145 or k141_123_flag_0_multi_227_2416_len_454359_146 or k141_184_flag_0_multi_229_9973_len_1007682_121 or k141_184_flag_0_multi_229_9973_len_1007682_663 or k141_87_flag_1_multi_235_9603_len_142086_70 | -
Acyl-CoA dehydrogenase (hexanoyl-CoA) | H+ + Trans-Hex-2-enoyl-CoA + NADH <=> Hexanoyl-CoA (n-C6:0CoA) + NAD+ | cytosol | 1.3.1.44 | k141_123_flag_0_multi_227_2416_len_454359_145 or k141_123_flag_0_multi_227_2416_len_454359_146 | -
Acyl-CoA dehydrogenase (octanoyl-CoA) | NAD+ + Octanoyl-CoA (n-C8:0CoA) <=> H+ + NADH + Trans-Oct-2-enoyl-CoA | cytosol | 1.3.99.3 | k141_123_flag_0_multi_227_2416_len_454359_145 or k141_123_flag_0_multi_227_2416_len_454359_146 | -
Fatty acid  CoA ligase  tetradecanoate | ATP + CoA + Tetradecanoate (n-C14:0) => AMP + Diphosphate + Tetradecanoyl-CoA (n-C14:0CoA) | cytosol | - | k141_111_flag_0_multi_239_9820_len_159730_61 or k141_137_flag_0_multi_230_9901_len_278176_198 or k141_179_flag_1_multi_234_9910_len_312966_332 or k141_184_flag_0_multi_229_9973_len_1007682_181 | -
Acyl-CoA dehydrogenase (tetradecanoyl-CoA) | NAD+ + Tetradecanoyl-CoA (n-C14:0CoA) <=> H+ + NADH + Trans-Tetradec-2-enoyl-CoA | cytosol | 1.3.99.3 | k141_123_flag_0_multi_227_2416_len_454359_145 or k141_123_flag_0_multi_227_2416_len_454359_146 | -

Genes: k141_123_flag_0_multi_227_2416_len_454359_145, k141_123_flag_0_multi_227_2416_len_454359_146, k141_184_flag_0_multi_229_9973_len_1007682_121, k141_184_flag_0_multi_229_9973_len_1007682_663, k141_87_flag_1_multi_235_9603_len_142086_70, k141_111_flag_0_multi_239_9820_len_159730_61, k141_137_flag_0_multi_230_9901_len_278176_198, k141_179_flag_1_multi_234_9910_len_312966_332, k141_184_flag_0_multi_229_9973_len_1007682_181

Subsystem: Fatty Acid Degradation